modelKMX_Inulinase (edkerk/pcSecYeastSpecies): Transport (part 15 of 111)
Organism: an organism or community that the file does not name
21474 reactions and 269 genes.
The model file names no subsystems; reactions are grouped by the subsystem or pathway that their identifiers have in BiGG, VMH, KEGG or MetaCyc, so a group may be only a fragment of its pathway.

1609. KLMA_30269_M8_COPII_common_ERGLA_Sec12p_Sar1p_Sec23p_Sec24p_Erv29p COPII formation (KLMA_30269_COPII_ERGL_sec_Sec13p_Sec31p_Sec16p_Sed4p_Sec5p_Sec17p_complex)
   KLMA_30269_M8_COP_coated [endoplasmic reticulum] -> KLMA 30269 M8 COP coated [cytoplasm]

1610. KLMA_30269_M8_COPII_common_ERGLA_Ypt1p_Uso1p_bug1p_Bet3p_Bet5p_Trs20p_Trs23p_Trs31p_Trs33p COPII fusion (KLMA_30269_COPII_ERGL_sec_Ypt1p_Uso1p_bug1p_Bet3p_Bet5p_Trs20p_Trs23p_Trs31p_Trs33p_complex)
   H2O [cytoplasm] + GTP [cytoplasm] + KLMA 30269 M8 COP coated [cytoplasm] -> H+ [cytoplasm] + phosphate [cytoplasm] + GDP [cytoplasm] + KLMA 30269 M8[Golgi] [Golgi]

1611. KLMA 30269 M9 ERAD misfold sec Kar2p complex (KLMA_30269_misfold_ERAD_sec_Kar2p_complex)
   14 H2O[endoplasmic reticulum] + 14 ATP [endoplasmic reticulum] + KLMA_30269_M9 [endoplasmic reticulum] -> 14 H+[endoplasmic reticulum] + 14 phosphate [endoplasmic reticulum] + 14 ADP [endoplasmic reticulum] + KLMA_30269_M9_misf [endoplasmic reticulum]

1612. KLMA_30269_M9_ER demanosylation_s_ERAD3A_sec_Mns1p_complex (KLMA_30269_ERAD3A_sec_Mns1p_complex)
   2 H2O[endoplasmic reticulum] + KLMA_30269_M9_misf_G1 [endoplasmic reticulum] -> 2 D-mannose [endoplasmic reticulum] + KLMA_30269_M9_misf_G2 [endoplasmic reticulum]

1613. KLMA_30269_M9_ERNG_FL_NG_Htm1p_Pdi1P complex ER demanosylation (KLMA_30269_ERAD4A_sec_Mnl1p_Pdi1p_complex)
   2 H2O[endoplasmic reticulum] + KLMA_30269_M9_misf_G2 [endoplasmic reticulum] -> 2 D-mannose [endoplasmic reticulum] + KLMA_30269_M9_misf_G3 [endoplasmic reticulum]

1614. KLMA 30269 M9 cycle accumulation sec acc kar2p complex (KLMA_30269_cycle_accumulation_sec_acc_Kar2p_complex)
   140 H2O[endoplasmic reticulum] + 140 ATP [endoplasmic reticulum] + KLMA_30269_M9_misf2 [endoplasmic reticulum] -> 140 H+[endoplasmic reticulum] + 140 phosphate [endoplasmic reticulum] + 140 ADP [endoplasmic reticulum] + KLMA_30269_M9_misfolding_acc [endoplasmic reticulum]

1615. KLMA 30274 ERAD misfold sec Kar2p complex (KLMA_30274_misfold_ERAD_sec_Kar2p_complex)
   12 H2O[endoplasmic reticulum] + 12 ATP [endoplasmic reticulum] + KLMA_30274 [endoplasmic reticulum] -> 12 H+[endoplasmic reticulum] + 12 phosphate [endoplasmic reticulum] + 12 ADP [endoplasmic reticulum] + KLMA_30274_misf [endoplasmic reticulum]

1616. KLMA 30274 cycle accumulation sec acc kar2p complex (KLMA_30274_cycle_accumulation_sec_acc_Kar2p_complex)
   120 H2O[endoplasmic reticulum] + 120 ATP [endoplasmic reticulum] + KLMA_30274_misf2 [endoplasmic reticulum] -> 120 H+[endoplasmic reticulum] + 120 phosphate [endoplasmic reticulum] + 120 ADP [endoplasmic reticulum] + KLMA_30274_misfolding_acc [endoplasmic reticulum]

1617. KLMA_30274_COPII_TransM_ERGL1B_sec_Sec12p_Sar1p_Sec23p_Sec24p_Bet1p_Bos1p_complex Pre budding complex forming for soluble proteins (KLMA_30274_COPII_TransM_ERGL1B_sec_Sec12p_Sar1p_Sec23p_Sec24p_Bet1p_Bos1p_complex)
   H2O[endoplasmic reticulum] + GTP [endoplasmic reticulum] + KLMA_30274 [endoplasmic reticulum] -> H+[endoplasmic reticulum] + GDP [endoplasmic reticulum] + phosphate [endoplasmic reticulum] + KLMA_30274_COP_coated [endoplasmic reticulum]

1618. KLMA_30274_COPII_common_ERGLA_Sec12p_Sar1p_Sec23p_Sec24p_Erv29p COPII formation (KLMA_30274_COPII_ERGL_sec_Sec13p_Sec31p_Sec16p_Sed4p_Sec5p_Sec17p_complex)
   KLMA_30274_COP_coated [endoplasmic reticulum] -> KLMA 30274 COP coated [cytoplasm]

1619. KLMA_30274_COPII_common_ERGLA_Ypt1p_Uso1p_bug1p_Bet3p_Bet5p_Trs20p_Trs23p_Trs31p_Trs33p COPII fusion (KLMA_30274_COPII_ERGL_sec_Ypt1p_Uso1p_bug1p_Bet3p_Bet5p_Trs20p_Trs23p_Trs31p_Trs33p_complex)
   H2O [cytoplasm] + GTP [cytoplasm] + KLMA 30274 COP coated [cytoplasm] -> H+ [cytoplasm] + phosphate [cytoplasm] + GDP [cytoplasm] + KLMA_30274[Golgi] [Golgi]

1620. KLMA_30276_ERNG_FLI_NG_Cwh41p_complex ER Glycan trimming I (KLMA_30276_ERNG_FLI_NG_sec_Cwh41p_complex)
   H2O[endoplasmic reticulum] + KLMA_30276_G3M9 [endoplasmic reticulum] -> D-glucose[endoplasmic reticulum] + KLMA_30276_G2M9 [endoplasmic reticulum]

1621. KLMA_30276_ERNG_FLII_NG_Rot2p_complex ER Glycan trimming II (KLMA_30276_ERNG_FLII_NG_sec_Rot2p_complex)
   H2O[endoplasmic reticulum] + KLMA_30276_G2M9 [endoplasmic reticulum] -> D-glucose[endoplasmic reticulum] + KLMA_30276_G1M9 [endoplasmic reticulum]

1622. KLMA_30276_ERNG_FLIII_NG_Rot2p_complex ER Glycan trimming III (KLMA_30276_ERNG_FLIII_NG_sec_Rot2p_complex)
   H2O[endoplasmic reticulum] + KLMA_30276_G1M9 [endoplasmic reticulum] -> D-glucose[endoplasmic reticulum] + KLMA_30276_M9 [endoplasmic reticulum]

1623. KLMA_30276_ERNG_FLIV_NG_Mns1p_complex ER demanosylation I (KLMA_30276_ERNG_FLIV_NG_sec_Mns1p_complex)
   H2O[endoplasmic reticulum] + KLMA_30276_M9 [endoplasmic reticulum] -> D-mannose [endoplasmic reticulum] + KLMA_30276_M8 [endoplasmic reticulum]

1624. KLMA_30276_M8_COPII_TransM_ERGL1B_sec_Sec12p_Sar1p_Sec23p_Sec24p_Bet1p_Bos1p_complex Pre budding complex forming for soluble proteins (KLMA_30276_COPII_TransM_ERGL1B_sec_Sec12p_Sar1p_Sec23p_Sec24p_Bet1p_Bos1p_complex)
   H2O[endoplasmic reticulum] + GTP [endoplasmic reticulum] + KLMA_30276_M8 [endoplasmic reticulum] -> H+[endoplasmic reticulum] + GDP [endoplasmic reticulum] + phosphate [endoplasmic reticulum] + KLMA_30276_M8_COP_coated [endoplasmic reticulum]

1625. KLMA_30276_M8_COPII_common_ERGLA_Sec12p_Sar1p_Sec23p_Sec24p_Erv29p COPII formation (KLMA_30276_COPII_ERGL_sec_Sec13p_Sec31p_Sec16p_Sed4p_Sec5p_Sec17p_complex)
   KLMA_30276_M8_COP_coated [endoplasmic reticulum] -> KLMA 30276 M8 COP coated [cytoplasm]

1626. KLMA_30276_M8_COPII_common_ERGLA_Ypt1p_Uso1p_bug1p_Bet3p_Bet5p_Trs20p_Trs23p_Trs31p_Trs33p COPII fusion (KLMA_30276_COPII_ERGL_sec_Ypt1p_Uso1p_bug1p_Bet3p_Bet5p_Trs20p_Trs23p_Trs31p_Trs33p_complex)
   H2O [cytoplasm] + GTP [cytoplasm] + KLMA 30276 M8 COP coated [cytoplasm] -> H+ [cytoplasm] + phosphate [cytoplasm] + GDP [cytoplasm] + KLMA 30276 M8[Golgi] [Golgi]

1627. KLMA 30276 M9 ERAD misfold sec Kar2p complex (KLMA_30276_misfold_ERAD_sec_Kar2p_complex)
   15 H2O[endoplasmic reticulum] + 15 ATP [endoplasmic reticulum] + KLMA_30276_M9 [endoplasmic reticulum] -> 15 H+[endoplasmic reticulum] + 15 phosphate [endoplasmic reticulum] + 15 ADP [endoplasmic reticulum] + KLMA_30276_M9_misf [endoplasmic reticulum]

1628. KLMA_30276_M9_ER demanosylation_s_ERAD3A_sec_Mns1p_complex (KLMA_30276_ERAD3A_sec_Mns1p_complex)
   H2O[endoplasmic reticulum] + KLMA_30276_M9_misf_G1 [endoplasmic reticulum] -> D-mannose [endoplasmic reticulum] + KLMA_30276_M9_misf_G2 [endoplasmic reticulum]

1629. KLMA_30276_M9_ERNG_FL_NG_Htm1p_Pdi1P complex ER demanosylation (KLMA_30276_ERAD4A_sec_Mnl1p_Pdi1p_complex)
   H2O[endoplasmic reticulum] + KLMA_30276_M9_misf_G2 [endoplasmic reticulum] -> D-mannose [endoplasmic reticulum] + KLMA_30276_M9_misf_G3 [endoplasmic reticulum]

1630. KLMA 30276 M9 cycle accumulation sec acc kar2p complex (KLMA_30276_cycle_accumulation_sec_acc_Kar2p_complex)
   150 H2O[endoplasmic reticulum] + 150 ATP [endoplasmic reticulum] + KLMA_30276_M9_misf2 [endoplasmic reticulum] -> 150 H+[endoplasmic reticulum] + 150 phosphate [endoplasmic reticulum] + 150 ADP [endoplasmic reticulum] + KLMA_30276_M9_misfolding_acc [endoplasmic reticulum]

1631. KLMA_30281_ERNG_FLI_NG_Cwh41p_complex ER Glycan trimming I (KLMA_30281_ERNG_FLI_NG_sec_Cwh41p_complex)
   3 H2O[endoplasmic reticulum] + KLMA_30281_G3M9 [endoplasmic reticulum] -> 3 D-glucose[endoplasmic reticulum] + KLMA_30281_G2M9 [endoplasmic reticulum]

1632. KLMA_30281_ERNG_FLII_NG_Rot2p_complex ER Glycan trimming II (KLMA_30281_ERNG_FLII_NG_sec_Rot2p_complex)
   3 H2O[endoplasmic reticulum] + KLMA_30281_G2M9 [endoplasmic reticulum] -> 3 D-glucose[endoplasmic reticulum] + KLMA_30281_G1M9 [endoplasmic reticulum]

1633. KLMA_30281_ERNG_FLIII_NG_Rot2p_complex ER Glycan trimming III (KLMA_30281_ERNG_FLIII_NG_sec_Rot2p_complex)
   3 H2O[endoplasmic reticulum] + KLMA_30281_G1M9 [endoplasmic reticulum] -> 3 D-glucose[endoplasmic reticulum] + KLMA_30281_M9 [endoplasmic reticulum]

1634. KLMA_30281_ERNG_FLIV_NG_Mns1p_complex ER demanosylation I (KLMA_30281_ERNG_FLIV_NG_sec_Mns1p_complex)
   3 H2O[endoplasmic reticulum] + KLMA_30281_M9 [endoplasmic reticulum] -> 3 D-mannose [endoplasmic reticulum] + KLMA_30281_M8 [endoplasmic reticulum]

1635. KLMA_30281_M8_s_COPII_normal_ERGL1A_sec_Sec12p_Sar1p_Sec23p_Sec24p_Erv29p_Bet1p_Bos1p_complex Pre budding complex forming for soluble proteins (KLMA_30281_COPII_normal_ERGL1A_sec_Sec12p_Sar1p_Sec23p_Sec24p_Erv29p_Bet1p_Bos1p_complex)
   H2O[endoplasmic reticulum] + GTP [endoplasmic reticulum] + KLMA_30281_M8 [endoplasmic reticulum] -> H+[endoplasmic reticulum] + GDP [endoplasmic reticulum] + phosphate [endoplasmic reticulum] + KLMA_30281_M8_COP_coated [endoplasmic reticulum]

1636. KLMA_30281_M8_COPII_common_ERGLA_Sec12p_Sar1p_Sec23p_Sec24p_Erv29p COPII formation (KLMA_30281_COPII_ERGL_sec_Sec13p_Sec31p_Sec16p_Sed4p_Sec5p_Sec17p_complex)
   KLMA_30281_M8_COP_coated [endoplasmic reticulum] -> KLMA 30281 M8 COP coated [cytoplasm]

1637. KLMA_30281_M8_COPII_common_ERGLA_Ypt1p_Uso1p_bug1p_Bet3p_Bet5p_Trs20p_Trs23p_Trs31p_Trs33p COPII fusion (KLMA_30281_COPII_ERGL_sec_Ypt1p_Uso1p_bug1p_Bet3p_Bet5p_Trs20p_Trs23p_Trs31p_Trs33p_complex)
   H2O [cytoplasm] + GTP [cytoplasm] + KLMA 30281 M8 COP coated [cytoplasm] -> H+ [cytoplasm] + phosphate [cytoplasm] + GDP [cytoplasm] + KLMA 30281 M8[Golgi] [Golgi]

1638. KLMA 30281 M9 ERAD misfold sec Kar2p complex (KLMA_30281_misfold_ERAD_sec_Kar2p_complex)
   13 H2O[endoplasmic reticulum] + 13 ATP [endoplasmic reticulum] + KLMA_30281_M9 [endoplasmic reticulum] -> 13 H+[endoplasmic reticulum] + 13 phosphate [endoplasmic reticulum] + 13 ADP [endoplasmic reticulum] + KLMA_30281_M9_misf [endoplasmic reticulum]

1639. KLMA_30281_M9_ER demanosylation_s_ERAD3A_sec_Mns1p_complex (KLMA_30281_ERAD3A_sec_Mns1p_complex)
   3 H2O[endoplasmic reticulum] + KLMA_30281_M9_misf_G1 [endoplasmic reticulum] -> 3 D-mannose [endoplasmic reticulum] + KLMA_30281_M9_misf_G2 [endoplasmic reticulum]

1640. KLMA_30281_M9_ERNG_FL_NG_Htm1p_Pdi1P complex ER demanosylation (KLMA_30281_ERAD4A_sec_Mnl1p_Pdi1p_complex)
   3 H2O[endoplasmic reticulum] + KLMA_30281_M9_misf_G2 [endoplasmic reticulum] -> 3 D-mannose [endoplasmic reticulum] + KLMA_30281_M9_misf_G3 [endoplasmic reticulum]

1641. KLMA 30281 M9 cycle accumulation sec acc kar2p complex (KLMA_30281_cycle_accumulation_sec_acc_Kar2p_complex)
   130 H2O[endoplasmic reticulum] + 130 ATP [endoplasmic reticulum] + KLMA_30281_M9_misf2 [endoplasmic reticulum] -> 130 H+[endoplasmic reticulum] + 130 phosphate [endoplasmic reticulum] + 130 ADP [endoplasmic reticulum] + KLMA_30281_M9_misfolding_acc [endoplasmic reticulum]

1642. KLMA_30302_ERNG_FLI_NG_Cwh41p_complex ER Glycan trimming I (KLMA_30302_ERNG_FLI_NG_sec_Cwh41p_complex)
   3 H2O[endoplasmic reticulum] + KLMA_30302_G3M9 [endoplasmic reticulum] -> 3 D-glucose[endoplasmic reticulum] + KLMA_30302_G2M9 [endoplasmic reticulum]

1643. KLMA_30302_ERNG_FLII_NG_Rot2p_complex ER Glycan trimming II (KLMA_30302_ERNG_FLII_NG_sec_Rot2p_complex)
   3 H2O[endoplasmic reticulum] + KLMA_30302_G2M9 [endoplasmic reticulum] -> 3 D-glucose[endoplasmic reticulum] + KLMA_30302_G1M9 [endoplasmic reticulum]

1644. KLMA_30302_ERNG_FLIII_NG_Rot2p_complex ER Glycan trimming III (KLMA_30302_ERNG_FLIII_NG_sec_Rot2p_complex)
   3 H2O[endoplasmic reticulum] + KLMA_30302_G1M9 [endoplasmic reticulum] -> 3 D-glucose[endoplasmic reticulum] + KLMA_30302_M9 [endoplasmic reticulum]

1645. KLMA_30302_ERNG_FLIV_NG_Mns1p_complex ER demanosylation I (KLMA_30302_ERNG_FLIV_NG_sec_Mns1p_complex)
   3 H2O[endoplasmic reticulum] + KLMA_30302_M9 [endoplasmic reticulum] -> 3 D-mannose [endoplasmic reticulum] + KLMA_30302_M8 [endoplasmic reticulum]

1646. KLMA_30302_M8_COPII_TransM_ERGL1B_sec_Sec12p_Sar1p_Sec23p_Sec24p_Bet1p_Bos1p_complex Pre budding complex forming for soluble proteins (KLMA_30302_COPII_TransM_ERGL1B_sec_Sec12p_Sar1p_Sec23p_Sec24p_Bet1p_Bos1p_complex)
   H2O[endoplasmic reticulum] + GTP [endoplasmic reticulum] + KLMA_30302_M8 [endoplasmic reticulum] -> H+[endoplasmic reticulum] + GDP [endoplasmic reticulum] + phosphate [endoplasmic reticulum] + KLMA_30302_M8_COP_coated [endoplasmic reticulum]

1647. KLMA_30302_M8_COPII_common_ERGLA_Sec12p_Sar1p_Sec23p_Sec24p_Erv29p COPII formation (KLMA_30302_COPII_ERGL_sec_Sec13p_Sec31p_Sec16p_Sed4p_Sec5p_Sec17p_complex)
   KLMA_30302_M8_COP_coated [endoplasmic reticulum] -> KLMA 30302 M8 COP coated [cytoplasm]

1648. KLMA_30302_M8_COPII_common_ERGLA_Ypt1p_Uso1p_bug1p_Bet3p_Bet5p_Trs20p_Trs23p_Trs31p_Trs33p COPII fusion (KLMA_30302_COPII_ERGL_sec_Ypt1p_Uso1p_bug1p_Bet3p_Bet5p_Trs20p_Trs23p_Trs31p_Trs33p_complex)
   H2O [cytoplasm] + GTP [cytoplasm] + KLMA 30302 M8 COP coated [cytoplasm] -> H+ [cytoplasm] + phosphate [cytoplasm] + GDP [cytoplasm] + KLMA 30302 M8[Golgi] [Golgi]

1649. KLMA 30302 M9 ERAD misfold sec Kar2p complex (KLMA_30302_misfold_ERAD_sec_Kar2p_complex)
   25 H2O[endoplasmic reticulum] + 25 ATP [endoplasmic reticulum] + KLMA_30302_M9 [endoplasmic reticulum] -> 25 H+[endoplasmic reticulum] + 25 phosphate [endoplasmic reticulum] + 25 ADP [endoplasmic reticulum] + KLMA_30302_M9_misf [endoplasmic reticulum]

1650. KLMA_30302_M9_ER demanosylation_s_ERAD3A_sec_Mns1p_complex (KLMA_30302_ERAD3A_sec_Mns1p_complex)
   3 H2O[endoplasmic reticulum] + KLMA_30302_M9_misf_G1 [endoplasmic reticulum] -> 3 D-mannose [endoplasmic reticulum] + KLMA_30302_M9_misf_G2 [endoplasmic reticulum]

1651. KLMA_30302_M9_ERNG_FL_NG_Htm1p_Pdi1P complex ER demanosylation (KLMA_30302_ERAD4A_sec_Mnl1p_Pdi1p_complex)
   3 H2O[endoplasmic reticulum] + KLMA_30302_M9_misf_G2 [endoplasmic reticulum] -> 3 D-mannose [endoplasmic reticulum] + KLMA_30302_M9_misf_G3 [endoplasmic reticulum]

1652. KLMA_70218_GPI_GPI transfer using sugar and lipid dispatched from misfolded GPI protein_GPIR_complex (KLMA_70218_GPIRIB_sec_GPIR_complex)
   6-O-2-O-alpha-D-mannosyl-(1-2)-{alpha-D-mannosyl-2-O-((2-aminoethyl)phosphoryl)-(1-2)-alpha-D-mannosyl-(1-6)-2-O-((2-aminoethyl)phosphoryl)-alpha-D-mannosyl-(1-4)-alpha-D-glucosaminyl}-O-inositol-P-ceramide C (C26) [endoplasmic reticulum] + KLMA_70218 [endoplasmic reticulum] -> H2O[endoplasmic reticulum] + KLMA_70218_GPI_G6 [endoplasmic reticulum]

1653. KLMA 70218 GPI G6 ERAD misfold sec Kar2p complex (KLMA_70218_misfold_ERAD_sec_Kar2p_complex)
   7 H2O[endoplasmic reticulum] + 7 ATP [endoplasmic reticulum] + KLMA_70218_GPI_G6 [endoplasmic reticulum] -> 7 H+[endoplasmic reticulum] + 7 phosphate [endoplasmic reticulum] + 7 ADP [endoplasmic reticulum] + KLMA_70218_GPI_G6_misf [endoplasmic reticulum]

1654. KLMA_70218_GPI_G6_COPII_GPI_ERGL1C_sec_Sec12p_Sar1p_Sec23p_Sec24p_Emp24p_Erp1p_Erp2p_Erv25p_Bos1p_Bet1p_complex Pre budding complex forming for GPI-anchored proteins (KLMA_70218_COPII_GPI_ERGL1C_sec_Sec12p_Sar1p_Sec23p_Sec24p_Emp24p_Erp1p_Erp2p_Erv25p_Bos1p_Bet1p_complex)
   H2O[endoplasmic reticulum] + GTP [endoplasmic reticulum] + KLMA_70218_GPI_G6 [endoplasmic reticulum] -> H+[endoplasmic reticulum] + GDP [endoplasmic reticulum] + phosphate [endoplasmic reticulum] + KLMA_70218_GPI_G6_GPI_G1_COP [endoplasmic reticulum]

1655. KLMA_70218_GPI_G6_COPII_GPI_ERGLB_Sec13p_Sec31p_Sec16p_Sed4p_Sec5p_Sec17p COPII formation (KLMA_70218_COPII_ERGL_sec_Sec13p_Sec31p_Sec16p_Sed4p_Sec5p_Sec17p_complex)
   KLMA_70218_GPI_G6_GPI_G1_COP [endoplasmic reticulum] -> KLMA 70218 GPI G6 GPI G2 COP [cytoplasm]

1656. KLMA_70218_GPI_G6_COPII_GPI_ERGLB_Ypt1p_Uso1p_bug1p_Bet3p_Bet5p_Trs20p_Trs23p_Trs31p_Trs33p COPII fusion (KLMA_70218_COPII_ERGL_sec_Ypt1p_Uso1p_bug1p_Bet3p_Bet5p_Trs20p_Trs23p_Trs31p_Trs33p_complex)
   H2O [cytoplasm] + GTP [cytoplasm] + KLMA 70218 GPI G6 GPI G2 COP [cytoplasm] -> H+ [cytoplasm] + phosphate [cytoplasm] + GDP [cytoplasm] + KLMA 70218 GPI G6[Golgi] [Golgi]

1657. KLMA 30302 M9 cycle accumulation sec acc kar2p complex (KLMA_30302_cycle_accumulation_sec_acc_Kar2p_complex)
   250 H2O[endoplasmic reticulum] + 250 ATP [endoplasmic reticulum] + KLMA_30302_M9_misf2 [endoplasmic reticulum] -> 250 H+[endoplasmic reticulum] + 250 phosphate [endoplasmic reticulum] + 250 ADP [endoplasmic reticulum] + KLMA_30302_M9_misfolding_acc [endoplasmic reticulum]

1658. KLMA_30305_ERNG_FLI_NG_Cwh41p_complex ER Glycan trimming I (KLMA_30305_ERNG_FLI_NG_sec_Cwh41p_complex)
   2 H2O[endoplasmic reticulum] + KLMA_30305_G3M9 [endoplasmic reticulum] -> 2 D-glucose[endoplasmic reticulum] + KLMA_30305_G2M9 [endoplasmic reticulum]

1659. KLMA_30305_ERNG_FLII_NG_Rot2p_complex ER Glycan trimming II (KLMA_30305_ERNG_FLII_NG_sec_Rot2p_complex)
   2 H2O[endoplasmic reticulum] + KLMA_30305_G2M9 [endoplasmic reticulum] -> 2 D-glucose[endoplasmic reticulum] + KLMA_30305_G1M9 [endoplasmic reticulum]

1660. KLMA_30305_ERNG_FLIII_NG_Rot2p_complex ER Glycan trimming III (KLMA_30305_ERNG_FLIII_NG_sec_Rot2p_complex)
   2 H2O[endoplasmic reticulum] + KLMA_30305_G1M9 [endoplasmic reticulum] -> 2 D-glucose[endoplasmic reticulum] + KLMA_30305_M9 [endoplasmic reticulum]

1661. KLMA_30305_ERNG_FLIV_NG_Mns1p_complex ER demanosylation I (KLMA_30305_ERNG_FLIV_NG_sec_Mns1p_complex)
   2 H2O[endoplasmic reticulum] + KLMA_30305_M9 [endoplasmic reticulum] -> 2 D-mannose [endoplasmic reticulum] + KLMA_30305_M8 [endoplasmic reticulum]

1662. KLMA_30305_M8_COPII_TransM_ERGL1B_sec_Sec12p_Sar1p_Sec23p_Sec24p_Bet1p_Bos1p_complex Pre budding complex forming for soluble proteins (KLMA_30305_COPII_TransM_ERGL1B_sec_Sec12p_Sar1p_Sec23p_Sec24p_Bet1p_Bos1p_complex)
   H2O[endoplasmic reticulum] + GTP [endoplasmic reticulum] + KLMA_30305_M8 [endoplasmic reticulum] -> H+[endoplasmic reticulum] + GDP [endoplasmic reticulum] + phosphate [endoplasmic reticulum] + KLMA_30305_M8_COP_coated [endoplasmic reticulum]

1663. KLMA_30305_M8_COPII_common_ERGLA_Sec12p_Sar1p_Sec23p_Sec24p_Erv29p COPII formation (KLMA_30305_COPII_ERGL_sec_Sec13p_Sec31p_Sec16p_Sed4p_Sec5p_Sec17p_complex)
   KLMA_30305_M8_COP_coated [endoplasmic reticulum] -> KLMA 30305 M8 COP coated [cytoplasm]

1664. KLMA_30305_M8_COPII_common_ERGLA_Ypt1p_Uso1p_bug1p_Bet3p_Bet5p_Trs20p_Trs23p_Trs31p_Trs33p COPII fusion (KLMA_30305_COPII_ERGL_sec_Ypt1p_Uso1p_bug1p_Bet3p_Bet5p_Trs20p_Trs23p_Trs31p_Trs33p_complex)
   H2O [cytoplasm] + GTP [cytoplasm] + KLMA 30305 M8 COP coated [cytoplasm] -> H+ [cytoplasm] + phosphate [cytoplasm] + GDP [cytoplasm] + KLMA 30305 M8[Golgi] [Golgi]

1665. KLMA 30305 M9 ERAD misfold sec Kar2p complex (KLMA_30305_misfold_ERAD_sec_Kar2p_complex)
   18 H2O[endoplasmic reticulum] + 18 ATP [endoplasmic reticulum] + KLMA_30305_M9 [endoplasmic reticulum] -> 18 H+[endoplasmic reticulum] + 18 phosphate [endoplasmic reticulum] + 18 ADP [endoplasmic reticulum] + KLMA_30305_M9_misf [endoplasmic reticulum]

1666. KLMA_30305_M9_ER demanosylation_s_ERAD3A_sec_Mns1p_complex (KLMA_30305_ERAD3A_sec_Mns1p_complex)
   2 H2O[endoplasmic reticulum] + KLMA_30305_M9_misf_G1 [endoplasmic reticulum] -> 2 D-mannose [endoplasmic reticulum] + KLMA_30305_M9_misf_G2 [endoplasmic reticulum]

1667. KLMA_30305_M9_ERNG_FL_NG_Htm1p_Pdi1P complex ER demanosylation (KLMA_30305_ERAD4A_sec_Mnl1p_Pdi1p_complex)
   2 H2O[endoplasmic reticulum] + KLMA_30305_M9_misf_G2 [endoplasmic reticulum] -> 2 D-mannose [endoplasmic reticulum] + KLMA_30305_M9_misf_G3 [endoplasmic reticulum]

1668. KLMA 30305 M9 cycle accumulation sec acc kar2p complex (KLMA_30305_cycle_accumulation_sec_acc_Kar2p_complex)
   180 H2O[endoplasmic reticulum] + 180 ATP [endoplasmic reticulum] + KLMA_30305_M9_misf2 [endoplasmic reticulum] -> 180 H+[endoplasmic reticulum] + 180 phosphate [endoplasmic reticulum] + 180 ADP [endoplasmic reticulum] + KLMA_30305_M9_misfolding_acc [endoplasmic reticulum]

1669. KLMA 30310 ERAD misfold sec Kar2p complex (KLMA_30310_misfold_ERAD_sec_Kar2p_complex)
   12 H2O[endoplasmic reticulum] + 12 ATP [endoplasmic reticulum] + KLMA_30310 [endoplasmic reticulum] -> 12 H+[endoplasmic reticulum] + 12 phosphate [endoplasmic reticulum] + 12 ADP [endoplasmic reticulum] + KLMA_30310_misf [endoplasmic reticulum]

1670. KLMA 30310 cycle accumulation sec acc kar2p complex (KLMA_30310_cycle_accumulation_sec_acc_Kar2p_complex)
   120 H2O[endoplasmic reticulum] + 120 ATP [endoplasmic reticulum] + KLMA_30310_misf2 [endoplasmic reticulum] -> 120 H+[endoplasmic reticulum] + 120 phosphate [endoplasmic reticulum] + 120 ADP [endoplasmic reticulum] + KLMA_30310_misfolding_acc [endoplasmic reticulum]

1671. KLMA_30310_COPII_TransM_ERGL1B_sec_Sec12p_Sar1p_Sec23p_Sec24p_Bet1p_Bos1p_complex Pre budding complex forming for soluble proteins (KLMA_30310_COPII_TransM_ERGL1B_sec_Sec12p_Sar1p_Sec23p_Sec24p_Bet1p_Bos1p_complex)
   H2O[endoplasmic reticulum] + GTP [endoplasmic reticulum] + KLMA_30310 [endoplasmic reticulum] -> H+[endoplasmic reticulum] + GDP [endoplasmic reticulum] + phosphate [endoplasmic reticulum] + KLMA_30310_COP_coated [endoplasmic reticulum]

1672. KLMA_30310_COPII_common_ERGLA_Sec12p_Sar1p_Sec23p_Sec24p_Erv29p COPII formation (KLMA_30310_COPII_ERGL_sec_Sec13p_Sec31p_Sec16p_Sed4p_Sec5p_Sec17p_complex)
   KLMA_30310_COP_coated [endoplasmic reticulum] -> KLMA 30310 COP coated [cytoplasm]

1673. KLMA_30310_COPII_common_ERGLA_Ypt1p_Uso1p_bug1p_Bet3p_Bet5p_Trs20p_Trs23p_Trs31p_Trs33p COPII fusion (KLMA_30310_COPII_ERGL_sec_Ypt1p_Uso1p_bug1p_Bet3p_Bet5p_Trs20p_Trs23p_Trs31p_Trs33p_complex)
   H2O [cytoplasm] + GTP [cytoplasm] + KLMA 30310 COP coated [cytoplasm] -> H+ [cytoplasm] + phosphate [cytoplasm] + GDP [cytoplasm] + KLMA_30310[Golgi] [Golgi]

1674. KLMA 30327 ERAD misfold sec Kar2p complex (KLMA_30327_misfold_ERAD_sec_Kar2p_complex)
   18 H2O[endoplasmic reticulum] + 18 ATP [endoplasmic reticulum] + KLMA_30327 [endoplasmic reticulum] -> 18 H+[endoplasmic reticulum] + 18 phosphate [endoplasmic reticulum] + 18 ADP [endoplasmic reticulum] + KLMA_30327_misf [endoplasmic reticulum]

1675. KLMA 30327 cycle accumulation sec acc kar2p complex (KLMA_30327_cycle_accumulation_sec_acc_Kar2p_complex)
   180 H2O[endoplasmic reticulum] + 180 ATP [endoplasmic reticulum] + KLMA_30327_misf2 [endoplasmic reticulum] -> 180 H+[endoplasmic reticulum] + 180 phosphate [endoplasmic reticulum] + 180 ADP [endoplasmic reticulum] + KLMA_30327_misfolding_acc [endoplasmic reticulum]

1676. KLMA_30327_COPII_TransM_ERGL1B_sec_Sec12p_Sar1p_Sec23p_Sec24p_Bet1p_Bos1p_complex Pre budding complex forming for soluble proteins (KLMA_30327_COPII_TransM_ERGL1B_sec_Sec12p_Sar1p_Sec23p_Sec24p_Bet1p_Bos1p_complex)
   H2O[endoplasmic reticulum] + GTP [endoplasmic reticulum] + KLMA_30327 [endoplasmic reticulum] -> H+[endoplasmic reticulum] + GDP [endoplasmic reticulum] + phosphate [endoplasmic reticulum] + KLMA_30327_COP_coated [endoplasmic reticulum]

1677. KLMA_30327_COPII_common_ERGLA_Sec12p_Sar1p_Sec23p_Sec24p_Erv29p COPII formation (KLMA_30327_COPII_ERGL_sec_Sec13p_Sec31p_Sec16p_Sed4p_Sec5p_Sec17p_complex)
   KLMA_30327_COP_coated [endoplasmic reticulum] -> KLMA 30327 COP coated [cytoplasm]

1678. KLMA_30327_COPII_common_ERGLA_Ypt1p_Uso1p_bug1p_Bet3p_Bet5p_Trs20p_Trs23p_Trs31p_Trs33p COPII fusion (KLMA_30327_COPII_ERGL_sec_Ypt1p_Uso1p_bug1p_Bet3p_Bet5p_Trs20p_Trs23p_Trs31p_Trs33p_complex)
   H2O [cytoplasm] + GTP [cytoplasm] + KLMA 30327 COP coated [cytoplasm] -> H+ [cytoplasm] + phosphate [cytoplasm] + GDP [cytoplasm] + KLMA_30327[Golgi] [Golgi]

1679. KLMA 30348 ERAD misfold sec Kar2p complex (KLMA_30348_misfold_ERAD_sec_Kar2p_complex)
   8 H2O[endoplasmic reticulum] + 8 ATP [endoplasmic reticulum] + KLMA_30348 [endoplasmic reticulum] -> 8 H+[endoplasmic reticulum] + 8 phosphate [endoplasmic reticulum] + 8 ADP [endoplasmic reticulum] + KLMA_30348_misf [endoplasmic reticulum]

1680. KLMA 30348 cycle accumulation sec acc kar2p complex (KLMA_30348_cycle_accumulation_sec_acc_Kar2p_complex)
   80 H2O[endoplasmic reticulum] + 80 ATP [endoplasmic reticulum] + KLMA_30348_misf2 [endoplasmic reticulum] -> 80 H+[endoplasmic reticulum] + 80 phosphate [endoplasmic reticulum] + 80 ADP [endoplasmic reticulum] + KLMA_30348_misfolding_acc [endoplasmic reticulum]

1681. KLMA_30348_COPII_TransM_ERGL1B_sec_Sec12p_Sar1p_Sec23p_Sec24p_Bet1p_Bos1p_complex Pre budding complex forming for soluble proteins (KLMA_30348_COPII_TransM_ERGL1B_sec_Sec12p_Sar1p_Sec23p_Sec24p_Bet1p_Bos1p_complex)
   H2O[endoplasmic reticulum] + GTP [endoplasmic reticulum] + KLMA_30348 [endoplasmic reticulum] -> H+[endoplasmic reticulum] + GDP [endoplasmic reticulum] + phosphate [endoplasmic reticulum] + KLMA_30348_COP_coated [endoplasmic reticulum]

1682. KLMA_30348_COPII_common_ERGLA_Sec12p_Sar1p_Sec23p_Sec24p_Erv29p COPII formation (KLMA_30348_COPII_ERGL_sec_Sec13p_Sec31p_Sec16p_Sed4p_Sec5p_Sec17p_complex)
   KLMA_30348_COP_coated [endoplasmic reticulum] -> KLMA 30348 COP coated [cytoplasm]

1683. KLMA_30348_COPII_common_ERGLA_Ypt1p_Uso1p_bug1p_Bet3p_Bet5p_Trs20p_Trs23p_Trs31p_Trs33p COPII fusion (KLMA_30348_COPII_ERGL_sec_Ypt1p_Uso1p_bug1p_Bet3p_Bet5p_Trs20p_Trs23p_Trs31p_Trs33p_complex)
   H2O [cytoplasm] + GTP [cytoplasm] + KLMA 30348 COP coated [cytoplasm] -> H+ [cytoplasm] + phosphate [cytoplasm] + GDP [cytoplasm] + KLMA_30348[Golgi] [Golgi]

1684. KLMA_30349_OG_M1_ERNG_FLI_NG_Cwh41p_complex ER Glycan trimming I (KLMA_30349_ERNG_FLI_NG_sec_Cwh41p_complex)
   H2O[endoplasmic reticulum] + KLMA_30349_OG_M1_G3M9 [endoplasmic reticulum] -> D-glucose[endoplasmic reticulum] + KLMA_30349_OG_M1_G2M9 [endoplasmic reticulum]

1685. KLMA_30349_OG_M1_ERNG_FLII_NG_Rot2p_complex ER Glycan trimming II (KLMA_30349_ERNG_FLII_NG_sec_Rot2p_complex)
   H2O[endoplasmic reticulum] + KLMA_30349_OG_M1_G2M9 [endoplasmic reticulum] -> D-glucose[endoplasmic reticulum] + KLMA_30349_OG_M1_G1M9 [endoplasmic reticulum]

1686. KLMA_30349_OG_M1_ERNG_FLIII_NG_Rot2p_complex ER Glycan trimming III (KLMA_30349_ERNG_FLIII_NG_sec_Rot2p_complex)
   H2O[endoplasmic reticulum] + KLMA_30349_OG_M1_G1M9 [endoplasmic reticulum] -> D-glucose[endoplasmic reticulum] + KLMA_30349_OG_M1_M9 [endoplasmic reticulum]

1687. KLMA_30349_OG_M1_ERNG_FLIV_NG_Mns1p_complex ER demanosylation I (KLMA_30349_ERNG_FLIV_NG_sec_Mns1p_complex)
   H2O[endoplasmic reticulum] + KLMA_30349_OG_M1_M9 [endoplasmic reticulum] -> D-mannose [endoplasmic reticulum] + KLMA_30349_OG_M1_M8 [endoplasmic reticulum]

1688. KLMA_30349_OG_M1_M8_COPII_TransM_ERGL1B_sec_Sec12p_Sar1p_Sec23p_Sec24p_Bet1p_Bos1p_complex Pre budding complex forming for soluble proteins (KLMA_30349_COPII_TransM_ERGL1B_sec_Sec12p_Sar1p_Sec23p_Sec24p_Bet1p_Bos1p_complex)
   H2O[endoplasmic reticulum] + GTP [endoplasmic reticulum] + KLMA_30349_OG_M1_M8 [endoplasmic reticulum] -> H+[endoplasmic reticulum] + GDP [endoplasmic reticulum] + phosphate [endoplasmic reticulum] + KLMA_30349_OG_M1_M8_COP_coated [endoplasmic reticulum]

1689. KLMA_30349_OG_M1_M8_COPII_common_ERGLA_Sec12p_Sar1p_Sec23p_Sec24p_Erv29p COPII formation (KLMA_30349_COPII_ERGL_sec_Sec13p_Sec31p_Sec16p_Sed4p_Sec5p_Sec17p_complex)
   KLMA_30349_OG_M1_M8_COP_coated [endoplasmic reticulum] -> KLMA 30349 OG M1 M8 COP coated [cytoplasm]

1690. KLMA_30349_OG_M1_M8_COPII_common_ERGLA_Ypt1p_Uso1p_bug1p_Bet3p_Bet5p_Trs20p_Trs23p_Trs31p_Trs33p COPII fusion (KLMA_30349_COPII_ERGL_sec_Ypt1p_Uso1p_bug1p_Bet3p_Bet5p_Trs20p_Trs23p_Trs31p_Trs33p_complex)
   H2O [cytoplasm] + GTP [cytoplasm] + KLMA 30349 OG M1 M8 COP coated [cytoplasm] -> H+ [cytoplasm] + phosphate [cytoplasm] + GDP [cytoplasm] + KLMA 30349 OG M1 M8[Golgi] [Golgi]

1691. KLMA 30349 OG M1 M9 ERAD misfold sec Kar2p complex (KLMA_30349_misfold_ERAD_sec_Kar2p_complex)
   11 H2O[endoplasmic reticulum] + 11 ATP [endoplasmic reticulum] + KLMA_30349_OG_M1_M9 [endoplasmic reticulum] -> 11 H+[endoplasmic reticulum] + 11 phosphate [endoplasmic reticulum] + 11 ADP [endoplasmic reticulum] + KLMA_30349_OG_M1_M9_misf [endoplasmic reticulum]

1692. KLMA_30349_OG_M1_M9_ER demanosylation_s_ERAD3A_sec_Mns1p_complex (KLMA_30349_ERAD3A_sec_Mns1p_complex)
   H2O[endoplasmic reticulum] + KLMA_30349_OG_M1_M9_misf_G1 [endoplasmic reticulum] -> D-mannose [endoplasmic reticulum] + KLMA_30349_OG_M1_M9_misf_G2 [endoplasmic reticulum]

1693. KLMA_30349_OG_M1_M9_ERNG_FL_NG_Htm1p_Pdi1P complex ER demanosylation (KLMA_30349_ERAD4A_sec_Mnl1p_Pdi1p_complex)
   H2O[endoplasmic reticulum] + KLMA_30349_OG_M1_M9_misf_G2 [endoplasmic reticulum] -> D-mannose [endoplasmic reticulum] + KLMA_30349_OG_M1_M9_misf_G3 [endoplasmic reticulum]

1694. KLMA 30349 OG M1 M9 cycle accumulation sec acc kar2p complex (KLMA_30349_cycle_accumulation_sec_acc_Kar2p_complex)
   110 H2O[endoplasmic reticulum] + 110 ATP [endoplasmic reticulum] + KLMA_30349_OG_M1_M9_misf2 [endoplasmic reticulum] -> 110 H+[endoplasmic reticulum] + 110 phosphate [endoplasmic reticulum] + 110 ADP [endoplasmic reticulum] + KLMA_30349_OG_M1_M9_misfolding_acc [endoplasmic reticulum]

1695. KLMA 30352 ERAD misfold sec Kar2p complex (KLMA_30352_misfold_ERAD_sec_Kar2p_complex)
   21 H2O[endoplasmic reticulum] + 21 ATP [endoplasmic reticulum] + KLMA_30352 [endoplasmic reticulum] -> 21 H+[endoplasmic reticulum] + 21 phosphate [endoplasmic reticulum] + 21 ADP [endoplasmic reticulum] + KLMA_30352_misf [endoplasmic reticulum]

1696. KLMA 30352 cycle accumulation sec acc kar2p complex (KLMA_30352_cycle_accumulation_sec_acc_Kar2p_complex)
   210 H2O[endoplasmic reticulum] + 210 ATP [endoplasmic reticulum] + KLMA_30352_misf2 [endoplasmic reticulum] -> 210 H+[endoplasmic reticulum] + 210 phosphate [endoplasmic reticulum] + 210 ADP [endoplasmic reticulum] + KLMA_30352_misfolding_acc [endoplasmic reticulum]

1697. KLMA_30352_COPII_TransM_ERGL1B_sec_Sec12p_Sar1p_Sec23p_Sec24p_Bet1p_Bos1p_complex Pre budding complex forming for soluble proteins (KLMA_30352_COPII_TransM_ERGL1B_sec_Sec12p_Sar1p_Sec23p_Sec24p_Bet1p_Bos1p_complex)
   H2O[endoplasmic reticulum] + GTP [endoplasmic reticulum] + KLMA_30352 [endoplasmic reticulum] -> H+[endoplasmic reticulum] + GDP [endoplasmic reticulum] + phosphate [endoplasmic reticulum] + KLMA_30352_COP_coated [endoplasmic reticulum]

1698. KLMA_30352_COPII_common_ERGLA_Sec12p_Sar1p_Sec23p_Sec24p_Erv29p COPII formation (KLMA_30352_COPII_ERGL_sec_Sec13p_Sec31p_Sec16p_Sed4p_Sec5p_Sec17p_complex)
   KLMA_30352_COP_coated [endoplasmic reticulum] -> KLMA 30352 COP coated [cytoplasm]

1699. KLMA_30352_COPII_common_ERGLA_Ypt1p_Uso1p_bug1p_Bet3p_Bet5p_Trs20p_Trs23p_Trs31p_Trs33p COPII fusion (KLMA_30352_COPII_ERGL_sec_Ypt1p_Uso1p_bug1p_Bet3p_Bet5p_Trs20p_Trs23p_Trs31p_Trs33p_complex)
   H2O [cytoplasm] + GTP [cytoplasm] + KLMA 30352 COP coated [cytoplasm] -> H+ [cytoplasm] + phosphate [cytoplasm] + GDP [cytoplasm] + KLMA_30352[Golgi] [Golgi]

1700. KLMA_30357_ERNG_FLI_NG_Cwh41p_complex ER Glycan trimming I (KLMA_30357_ERNG_FLI_NG_sec_Cwh41p_complex)
   H2O[endoplasmic reticulum] + KLMA_30357_G3M9 [endoplasmic reticulum] -> D-glucose[endoplasmic reticulum] + KLMA_30357_G2M9 [endoplasmic reticulum]

1701. KLMA_30357_ERNG_FLII_NG_Rot2p_complex ER Glycan trimming II (KLMA_30357_ERNG_FLII_NG_sec_Rot2p_complex)
   H2O[endoplasmic reticulum] + KLMA_30357_G2M9 [endoplasmic reticulum] -> D-glucose[endoplasmic reticulum] + KLMA_30357_G1M9 [endoplasmic reticulum]

1702. KLMA_30357_ERNG_FLIII_NG_Rot2p_complex ER Glycan trimming III (KLMA_30357_ERNG_FLIII_NG_sec_Rot2p_complex)
   H2O[endoplasmic reticulum] + KLMA_30357_G1M9 [endoplasmic reticulum] -> D-glucose[endoplasmic reticulum] + KLMA_30357_M9 [endoplasmic reticulum]

1703. KLMA_30357_ERNG_FLIV_NG_Mns1p_complex ER demanosylation I (KLMA_30357_ERNG_FLIV_NG_sec_Mns1p_complex)
   H2O[endoplasmic reticulum] + KLMA_30357_M9 [endoplasmic reticulum] -> D-mannose [endoplasmic reticulum] + KLMA_30357_M8 [endoplasmic reticulum]

1704. KLMA_30357_M8_COPII_TransM_ERGL1B_sec_Sec12p_Sar1p_Sec23p_Sec24p_Bet1p_Bos1p_complex Pre budding complex forming for soluble proteins (KLMA_30357_COPII_TransM_ERGL1B_sec_Sec12p_Sar1p_Sec23p_Sec24p_Bet1p_Bos1p_complex)
   H2O[endoplasmic reticulum] + GTP [endoplasmic reticulum] + KLMA_30357_M8 [endoplasmic reticulum] -> H+[endoplasmic reticulum] + GDP [endoplasmic reticulum] + phosphate [endoplasmic reticulum] + KLMA_30357_M8_COP_coated [endoplasmic reticulum]

1705. KLMA_30357_M8_COPII_common_ERGLA_Sec12p_Sar1p_Sec23p_Sec24p_Erv29p COPII formation (KLMA_30357_COPII_ERGL_sec_Sec13p_Sec31p_Sec16p_Sed4p_Sec5p_Sec17p_complex)
   KLMA_30357_M8_COP_coated [endoplasmic reticulum] -> KLMA 30357 M8 COP coated [cytoplasm]

1706. KLMA_30357_M8_COPII_common_ERGLA_Ypt1p_Uso1p_bug1p_Bet3p_Bet5p_Trs20p_Trs23p_Trs31p_Trs33p COPII fusion (KLMA_30357_COPII_ERGL_sec_Ypt1p_Uso1p_bug1p_Bet3p_Bet5p_Trs20p_Trs23p_Trs31p_Trs33p_complex)
   H2O [cytoplasm] + GTP [cytoplasm] + KLMA 30357 M8 COP coated [cytoplasm] -> H+ [cytoplasm] + phosphate [cytoplasm] + GDP [cytoplasm] + KLMA 30357 M8[Golgi] [Golgi]

1707. KLMA 30357 M9 ERAD misfold sec Kar2p complex (KLMA_30357_misfold_ERAD_sec_Kar2p_complex)
   9 H2O[endoplasmic reticulum] + 9 ATP [endoplasmic reticulum] + KLMA_30357_M9 [endoplasmic reticulum] -> 9 H+[endoplasmic reticulum] + 9 phosphate [endoplasmic reticulum] + 9 ADP [endoplasmic reticulum] + KLMA_30357_M9_misf [endoplasmic reticulum]

1708. KLMA_30357_M9_ER demanosylation_s_ERAD3A_sec_Mns1p_complex (KLMA_30357_ERAD3A_sec_Mns1p_complex)
   H2O[endoplasmic reticulum] + KLMA_30357_M9_misf_G1 [endoplasmic reticulum] -> D-mannose [endoplasmic reticulum] + KLMA_30357_M9_misf_G2 [endoplasmic reticulum]

1709. KLMA_30357_M9_ERNG_FL_NG_Htm1p_Pdi1P complex ER demanosylation (KLMA_30357_ERAD4A_sec_Mnl1p_Pdi1p_complex)
   H2O[endoplasmic reticulum] + KLMA_30357_M9_misf_G2 [endoplasmic reticulum] -> D-mannose [endoplasmic reticulum] + KLMA_30357_M9_misf_G3 [endoplasmic reticulum]

1710. KLMA 30357 M9 cycle accumulation sec acc kar2p complex (KLMA_30357_cycle_accumulation_sec_acc_Kar2p_complex)
   90 H2O[endoplasmic reticulum] + 90 ATP [endoplasmic reticulum] + KLMA_30357_M9_misf2 [endoplasmic reticulum] -> 90 H+[endoplasmic reticulum] + 90 phosphate [endoplasmic reticulum] + 90 ADP [endoplasmic reticulum] + KLMA_30357_M9_misfolding_acc [endoplasmic reticulum]

1711. KLMA_30378_OG_M1_ERNG_FLI_NG_Cwh41p_complex ER Glycan trimming I (KLMA_30378_ERNG_FLI_NG_sec_Cwh41p_complex)
   2 H2O[endoplasmic reticulum] + KLMA_30378_OG_M1_G3M9 [endoplasmic reticulum] -> 2 D-glucose[endoplasmic reticulum] + KLMA_30378_OG_M1_G2M9 [endoplasmic reticulum]

1712. KLMA_30378_OG_M1_ERNG_FLII_NG_Rot2p_complex ER Glycan trimming II (KLMA_30378_ERNG_FLII_NG_sec_Rot2p_complex)
   2 H2O[endoplasmic reticulum] + KLMA_30378_OG_M1_G2M9 [endoplasmic reticulum] -> 2 D-glucose[endoplasmic reticulum] + KLMA_30378_OG_M1_G1M9 [endoplasmic reticulum]

1713. KLMA_30378_OG_M1_ERNG_FLIII_NG_Rot2p_complex ER Glycan trimming III (KLMA_30378_ERNG_FLIII_NG_sec_Rot2p_complex)
   2 H2O[endoplasmic reticulum] + KLMA_30378_OG_M1_G1M9 [endoplasmic reticulum] -> 2 D-glucose[endoplasmic reticulum] + KLMA_30378_OG_M1_M9 [endoplasmic reticulum]

1714. KLMA_30378_OG_M1_ERNG_FLIV_NG_Mns1p_complex ER demanosylation I (KLMA_30378_ERNG_FLIV_NG_sec_Mns1p_complex)
   2 H2O[endoplasmic reticulum] + KLMA_30378_OG_M1_M9 [endoplasmic reticulum] -> 2 D-mannose [endoplasmic reticulum] + KLMA_30378_OG_M1_M8 [endoplasmic reticulum]

1715. KLMA_30378_OG_M1_M8_COPII_TransM_ERGL1B_sec_Sec12p_Sar1p_Sec23p_Sec24p_Bet1p_Bos1p_complex Pre budding complex forming for soluble proteins (KLMA_30378_COPII_TransM_ERGL1B_sec_Sec12p_Sar1p_Sec23p_Sec24p_Bet1p_Bos1p_complex)
   H2O[endoplasmic reticulum] + GTP [endoplasmic reticulum] + KLMA_30378_OG_M1_M8 [endoplasmic reticulum] -> H+[endoplasmic reticulum] + GDP [endoplasmic reticulum] + phosphate [endoplasmic reticulum] + KLMA_30378_OG_M1_M8_COP_coated [endoplasmic reticulum]

1716. KLMA_30378_OG_M1_M8_COPII_common_ERGLA_Sec12p_Sar1p_Sec23p_Sec24p_Erv29p COPII formation (KLMA_30378_COPII_ERGL_sec_Sec13p_Sec31p_Sec16p_Sed4p_Sec5p_Sec17p_complex)
   KLMA_30378_OG_M1_M8_COP_coated [endoplasmic reticulum] -> KLMA 30378 OG M1 M8 COP coated [cytoplasm]

1717. KLMA_30378_OG_M1_M8_COPII_common_ERGLA_Ypt1p_Uso1p_bug1p_Bet3p_Bet5p_Trs20p_Trs23p_Trs31p_Trs33p COPII fusion (KLMA_30378_COPII_ERGL_sec_Ypt1p_Uso1p_bug1p_Bet3p_Bet5p_Trs20p_Trs23p_Trs31p_Trs33p_complex)
   H2O [cytoplasm] + GTP [cytoplasm] + KLMA 30378 OG M1 M8 COP coated [cytoplasm] -> H+ [cytoplasm] + phosphate [cytoplasm] + GDP [cytoplasm] + KLMA 30378 OG M1 M8[Golgi] [Golgi]

1718. KLMA 30378 OG M1 M9 ERAD misfold sec Kar2p complex (KLMA_30378_misfold_ERAD_sec_Kar2p_complex)
   19 H2O[endoplasmic reticulum] + 19 ATP [endoplasmic reticulum] + KLMA_30378_OG_M1_M9 [endoplasmic reticulum] -> 19 H+[endoplasmic reticulum] + 19 phosphate [endoplasmic reticulum] + 19 ADP [endoplasmic reticulum] + KLMA_30378_OG_M1_M9_misf [endoplasmic reticulum]

1719. KLMA_30378_OG_M1_M9_ER demanosylation_s_ERAD3A_sec_Mns1p_complex (KLMA_30378_ERAD3A_sec_Mns1p_complex)
   2 H2O[endoplasmic reticulum] + KLMA_30378_OG_M1_M9_misf_G1 [endoplasmic reticulum] -> 2 D-mannose [endoplasmic reticulum] + KLMA_30378_OG_M1_M9_misf_G2 [endoplasmic reticulum]

1720. KLMA_30378_OG_M1_M9_ERNG_FL_NG_Htm1p_Pdi1P complex ER demanosylation (KLMA_30378_ERAD4A_sec_Mnl1p_Pdi1p_complex)
   2 H2O[endoplasmic reticulum] + KLMA_30378_OG_M1_M9_misf_G2 [endoplasmic reticulum] -> 2 D-mannose [endoplasmic reticulum] + KLMA_30378_OG_M1_M9_misf_G3 [endoplasmic reticulum]

1721. KLMA 30378 OG M1 M9 cycle accumulation sec acc kar2p complex (KLMA_30378_cycle_accumulation_sec_acc_Kar2p_complex)
   190 H2O[endoplasmic reticulum] + 190 ATP [endoplasmic reticulum] + KLMA_30378_OG_M1_M9_misf2 [endoplasmic reticulum] -> 190 H+[endoplasmic reticulum] + 190 phosphate [endoplasmic reticulum] + 190 ADP [endoplasmic reticulum] + KLMA_30378_OG_M1_M9_misfolding_acc [endoplasmic reticulum]

1722. KLMA_80122_GPI_GPI transfer using sugar and lipid dispatched from misfolded GPI protein_GPIR_complex (KLMA_80122_GPIRIB_sec_GPIR_complex)
   6-O-2-O-alpha-D-mannosyl-(1-2)-{alpha-D-mannosyl-2-O-((2-aminoethyl)phosphoryl)-(1-2)-alpha-D-mannosyl-(1-6)-2-O-((2-aminoethyl)phosphoryl)-alpha-D-mannosyl-(1-4)-alpha-D-glucosaminyl}-O-inositol-P-ceramide C (C26) [endoplasmic reticulum] + KLMA_80122 [endoplasmic reticulum] -> H2O[endoplasmic reticulum] + KLMA_80122_GPI_G6 [endoplasmic reticulum]